A KEGG organism pathway
Organism: Listeria monocytogenes La111 (serotype 1/2a) (Prokaryotes > Bacteria > Bacilli > Listeria)
The steps and any description are KEGG's general ones. This genome's genes are matched to them by orthology.

## Reactions
  D-Glucose 1-phosphate => dTDP-glucose. dTTP + D-Glucose 1-phosphate <=> Diphosphate + dTDP-glucose (R02328, EC 2.7.7.24). Catalysed by glucose-1-phosphate thymidylyltransferase: BN418_1299.
  dTDP-glucose => dTDP-4-oxo-6-deoxy-D-glucose. dTDP-glucose <=> dTDP-4-oxo-6-deoxy-D-glucose + H2O (R06513, EC 4.2.1.46). Catalysed by dTDP-glucose 4,6-dehydratase: BN418_1301.

Name of this pathway: Acarbose and validamycin biosynthesis - Listeria monocytogenes La111 (serotype 1/2a)
KEGG pathway lmoe00525
Class: Metabolism > Biosynthesis of other secondary metabolites
